De Novo Triacylglycerol Biosynthesis TG(18:3(6Z,9Z,12Z)/22:2(13Z,16Z)/22:2(13Z,16Z)) (SMP0024624, PW025499)

Organism: Homo sapiens
Category: Metabolite Pathway / Metabolic

Summary:
A triglyceride (TG, triacylglycerol, TAG, or triacylglyceride) is an ester derived from glycerol and three fatty acids. Triglycerides are the main constituents of body fat in humans and other animals, as well as vegetable fat. They are also present in the blood to enable the bidirectional transference of adipose fat and blood glucose from the liver, and are a major component of human skin oils. (Wikipedia) De novo biosynthesis of triglycerides is also known as the phosphatidic acid pathway, and it is mainly associated with the liver and adipose tissue. All membrane-localized enzymes are coloured dark green in the image. First, dihydroxyacetone phosphate (or glycerone phosphate) from glycolysis is used by the cytosolic enzyme glycerol-3-phosphate dehydrogenase [NAD(+)] to synthesize sn-glycerol 3-phosphate. Second, the mitochondrial outer membrane enzyme glycerol-3-phosphate acyltransferase esterifies an acyl-group to the sn-1 position of sn-glycerol 3-phosphate to form 1-acyl-sn-glycerol 3-phosphate (lysophosphatidic acid or LPA). The next three steps are localized to the endoplasmic reticulum membrane. The enzyme 1-acyl-sn-glycerol-3-phosphate acyltransferase converts LPA into phosphatidic acid (1,2-diacyl-sn-glycerol 3-phosphate) by esterifying an acyl-group to the sn-2 position of the glycerol backbone. Next, magnesium-dependent phosphatidate phosphatase catalyzes the conversion of phosphatidic acid into diacylglycerol. Last, the enzyme diacylglycerol O-acyltransferase synthesizes triacylglycerol from diacylglycerol and a fatty acyl-CoA.

Proteins:
Glycerol-3-phosphate acyltransferase 1, mitochondrial (GPAM, Q9HCL2); Glycerol-3-phosphate dehydrogenase [NAD(+)], cytoplasmic (GPD1, P21695); 1-acyl-sn-glycerol-3-phosphate acyltransferase alpha (AGPAT1, Q99943); Diacylglycerol O-acyltransferase 1 (DGAT1, O75907); Phosphatidate phosphatase LPIN1 (LPIN1, Q14693)

Metabolites:
Coenzyme A; DG(18:3(6Z,9Z,12Z)/22:2(13Z,16Z)/0:0); Dihydroxyacetone phosphate; Docosadienoyl-CoA; Glycerol 3-phosphate; Hydrogen Ion; LPA(18:3(6Z,9Z,12Z)/0:0); NAD; NADH; PA(18:3(6Z,9Z,12Z)/22:2(13Z,16Z)); Phosphate; TG(18:3(6Z,9Z,12Z)/22:2(13Z,16Z)/22:2(13Z,16Z)); Water; gamma-Linolenoyl-CoA

Steps:
1. NADH + Dihydroxyacetone phosphate + Hydrogen Ion => NAD + Glycerol 3-phosphate; catalysed by Glycerol-3-phosphate dehydrogenase [NAD(+)], cytoplasmic (GPD1)
2. gamma-Linolenoyl-CoA + Glycerol 3-phosphate => Coenzyme A + LPA(18:3(6Z,9Z,12Z)/0:0); catalysed by Glycerol-3-phosphate acyltransferase 1, mitochondrial (GPAM)
3. LPA(18:3(6Z,9Z,12Z)/0:0) + Docosadienoyl-CoA => Coenzyme A + PA(18:3(6Z,9Z,12Z)/22:2(13Z,16Z)); catalysed by 1-acyl-sn-glycerol-3-phosphate acyltransferase alpha (AGPAT1)
4. Water + PA(18:3(6Z,9Z,12Z)/22:2(13Z,16Z)) => DG(18:3(6Z,9Z,12Z)/22:2(13Z,16Z)/0:0) + Phosphate; catalysed by Phosphatidate phosphatase LPIN1 (LPIN1)
5. DG(18:3(6Z,9Z,12Z)/22:2(13Z,16Z)/0:0) + Docosadienoyl-CoA => Coenzyme A + TG(18:3(6Z,9Z,12Z)/22:2(13Z,16Z)/22:2(13Z,16Z)); catalysed by Diacylglycerol O-acyltransferase 1 (DGAT1)

Linked pathways:
Glycolysis via Dihydroxyacetone phosphate

References:
PMID 18238778, PMID 21873652, PMID 16214399, PMID 8944226, PMID 24549054, PMID 7772607, PMID 14702039, PMID 17974005